A KEGG organism pathway
Organism: Chlamydia pneumoniae J138 (Prokaryotes > Bacteria > Chlamydiota > Chlamydia)
Projected from a reference pathway through KEGG orthologs, so not all of it need apply to this organism.

Genes:
  yscC: YopC/Gen secretion protein D [K03219]
  lcrE: low calcium response E [K04058]
  yscJ: Yop translocation J [K03222]
  yscR: Yop translocation R [K03226]
  yscS: YopS translocation protein [K03227]
  yscT: YopT tranlocation T [K03228]
  yscU: Yop translocation protein U [K03229]
  lcrD: low calcium response D [K03230]
  yscN: YopN [K03224; EC 7.4.2.8]
  yscL: Yop translocation L [K03223]
  gspD: general secretion protein D [K02453]
  gspF: general secretion protein F [K02455]
  gspE: genral secretion protein E [K02454; EC 7.4.2.8]
  secD_secF: protein export [K12257]
  secE: preprotein translocase [K03073]
  CPj1066: hypothetical protein [K03075]
  secY: translocase [K03076]
  CPj0884: CT741 hypothetical protein [K03210]
  60IM: 60 kDa inner membrane protein [K03217]
  secA_2: protein translocase [K03070; EC 7.4.2.8]
  ftsY: cell division protein ftsY [K03110]
  ffh: signal recognition particle GTPase [K03106; EC 3.6.5.4]

Name of this pathway: Bacterial secretion system - Chlamydia pneumoniae J138
KEGG pathway cpj03070
Class: Environmental Information Processing > Membrane transport
